Cardiolipin Biosynthesis CL(10:0/15:0/a-15:0/23:0) (SMP0599824)

Organism: Rattus norvegicus
Category: Metabolite Pathway / Metabolic
Propagated by homology from SMP0177964

Description:
Cardiolipin (CL) is an important component of the inner mitochondrial membrane where it constitutes about 20% of the total lipid composition. It is essential for the optimal function of numerous enzymes that are involved in mitochondrial energy metabolism (Wikipedia). Cardiolipin biosynthesis occurs mainly in the mitochondria, but there also exists an alternative synthesis route for CDP-diacylglycerol that takes place in the endoplasmic reticulum. This second route may supplement this pathway. All membrane-localized enzymes are coloured dark green in the image. First, dihydroxyacetone phosphate (or glycerone phosphate) from glycolysis is used by the cytosolic enzyme glycerol-3-phosphate dehydrogenase [NAD(+)] to synthesize sn-glycerol 3-phosphate. Second, the mitochondrial outer membrane enzyme glycerol-3-phosphate acyltransferase esterifies an acyl-group to the sn-1 position of sn-glycerol 3-phosphate to form 1-acyl-sn-glycerol 3-phosphate (lysophosphatidic acid or LPA). Third, the enzyme 1-acyl-sn-glycerol-3-phosphate acyltransferase converts LPA into phosphatidic acid (PA or 1,2-diacyl-sn-glycerol 3-phosphate) by esterifying an acyl-group to the sn-2 position of the glycerol backbone. PA is then transferred to the inner mitochondrial membrane to continue cardiolipin synthesis. Fourth, magnesium-dependent phosphatidate cytidylyltransferase catalyzes the conversion of PA into CDP-diacylglycerol. Fifth, CDP-diacylglycerol--glycerol-3-phosphate 3-phosphatidyltransferase synthesizes phosphatidylglycerophosphate (PGP). Sixth, phosphatidylglycerophosphatase and protein-tyrosine phosphatase dephosphorylates PGP to form phosphatidylglycerol (PG). Last, cardiolipin synthase catalyzes the synthesis of cardiolipin by transferring a phosphatidyl group from a second CDP-diacylglycerol to PG. It requires a divalent metal cation cofactor.

References:
PMID 15057822, PMID 22673903, PMID 15489334, PMID 15632090